Aromatic Compound degradation in an organism or community that the file does not name
Subsystem of SRR9275259.asm1 (Gibbons-Lab/2021_microbiome_course_data), a genome-scale metabolic model of an organism or community that the file does not name. It holds 4 reactions and 1 gene.
The model file names no subsystems; reactions are grouped by the subsystem or pathway that their identifiers have in BiGG, VMH, KEGG or MetaCyc, so a group may be only a fragment of its pathway.

1. 2-[hydroxy(phenyl)methyl]-succinyl-CoA dehydrogenase
   (Hydroxymethylphenyl)succinyl-CoA + NAD+ <-> H+ + NADH + O-Succinylbenzoyl-CoA  (cytosol)
   Genes: k141_864_21

2. Benzoylsuccinyl-CoA thiolase
   CoA + 4 H+ + O-Succinylbenzoyl-CoA <-> Benzoyl-CoA + Succinyl-CoA  (cytosol)

3. Succinyl:benzoate CoA transferase
   Benzoate + 4 H+ + Succinyl-CoA <-> Benzoyl-CoA + Succinate  (cytosol)

4. 4-hydroxybenzaldehyde dehydrogenase, EC 1.2.1.28, 1.2.1.64
   4-Hydroxybenzaldehyde + H2O + NAD+ <-> 4-Hydroxybenzoate + 2 H+ + NADH  (cytosol)